Folate metabolism in Stenotrophomonas maltophilia D457
Subsystem of AGORA 1.03 Stenotrophomonas maltophilia D457, a genome-scale metabolic model of Stenotrophomonas maltophilia D457. It holds 29 reactions and 26 genes.

1. 4-amino-4-deoxychorismate synthase, EC 2.6.1.85
   chorismate + L-glutamine -> 4-amino-4-deoxychorismate + L-glutamate(1-)  (cytosol)
   Genes: 1163399.5.peg.4002 or 1163399.5.peg.991

2. 4-aminobenzoate synthase, EC 4.1.3.38
   4-amino-4-deoxychorismate -> 4-Aminobenzoate + proton + pyruvate  (cytosol)
   Genes: 1163399.5.peg.4002 or 1163399.5.peg.991

3. dihydropteroate synthase
   2-Amino-4-hydroxy-6-hydroxymethyl-7,8-dihydropteridine + 4-Aminobenzoate -> Dihydropteroate + Water  (cytosol)
   Genes: g.25005.CDS.1484

4. dihydrofolate synthase, EC 6.3.2.12, 6.3.2.17
   ATP + Dihydropteroate + L-glutamate(1-) -> ADP + 7,8-Dihydrofolate + proton + hydrogenphosphate  (cytosol)
   Genes: 1163399.5.peg.857

5. dihydrofolate reductase
   7,8-Dihydrofolate + Nicotinamide adenine dinucleotide phosphate <-> Folate + Nicotinamide adenine dinucleotide phosphate - reduced  (cytosol)
   Genes: g.25005.CDS.3966 or g.25005.CDS.601

6. Dihydrofolate Reductase, EC 1.5.1.3
   7,8-Dihydrofolate + proton + Nicotinamide adenine dinucleotide phosphate - reduced <-> Nicotinamide adenine dinucleotide phosphate + 5,6,7,8-Tetrahydrofolate  (cytosol)
   Genes: 1163399.5.peg.3701 or 1163399.5.peg.711

7. Folylpolyglutamate Synthetase
   ATP + 4 L-glutamate(1-) + 5,6,7,8-Tetrahydrofolate -> pentaglutamyl folate (THF) + ADP + 3 Water + proton + hydrogenphosphate  (cytosol)
   Genes: 1163399.5.peg.857

8. TetrahydrofolateL-glutamate gamma-ligase (ADP-forming), EC 6.3.2.17
   ATP + L-glutamate(1-) + 5,6,7,8-Tetrahydrofolate -> ADP + proton + hydrogenphosphate + Tetrahydrofolyl-[Glu](2)  (cytosol)
   Genes: g.25005.CDS.120 and g.25005.CDS.120

9. Glutamate formiminotransferase (EC 2.1.2.5) @ Glutamate formyltransferase
   5-Formiminotetrahydrofolate + L-glutamate(1-) <-> N-Formimidoyl-L-glutamate + proton + 5,6,7,8-Tetrahydrofolate  (cytosol)
   Genes: g.25005.CDS.3601

10. Glycine Cleavage System, EC 1.4.4.2, 1.8.1.4, 2.1.2.10
   Glycine + Nicotinamide adenine dinucleotide + 5,6,7,8-Tetrahydrofolate -> carbon dioxide + 5,10-Methylenetetrahydrofolate + Nicotinamide adenine dinucleotide - reduced + Ammonium  (cytosol)
   Genes: g.25005.CDS.1524

11. methylenetetrahydrofolate reductase NADPH2
   5-Methyltetrahydrofolate + Nicotinamide adenine dinucleotide phosphate <-> 2 proton + 5,10-Methylenetetrahydrofolate + Nicotinamide adenine dinucleotide phosphate - reduced  (cytosol)
   Genes: g.25005.CDS.2309 or g.25005.CDS.523

12. Methylenetetrahydrofolate Dehydrogenase (NADP), EC 1.5.1.5
   5,10-Methylenetetrahydrofolate + Nicotinamide adenine dinucleotide phosphate <-> 5,10-Methenyltetrahydrofolate + Nicotinamide adenine dinucleotide phosphate - reduced  (cytosol)
   Genes: g.25005.CDS.1101 and g.25005.CDS.1101

13. aminomethyltransferase
   5-formyltetrahydrofolate(2-) + proton <-> Water + 5,10-Methenyltetrahydrofolate  (cytosol)
   Genes: g.25005.CDS.1524

14. Methenyltetrahydrofolate Cyclohydrolase, EC 1.5.1.15, 3.5.4.9
   Water + 5,10-Methenyltetrahydrofolate <-> 10-Formyltetrahydrofolate + proton  (cytosol)
   Genes: g.25005.CDS.1101 and g.25005.CDS.1101

15. Folylpolyglutamate Synthetase (10Fthf)
   10-Formyltetrahydrofolate + ATP + 4 L-glutamate(1-) -> 10-formyltetrahydrofolate-[Glu](5) + ADP + 3 Water + proton + hydrogenphosphate  (cytosol)
   Genes: g.25005.CDS.120 and g.25005.CDS.120

16. formyltetrahydrofolate deformylase, EC 3.5.1.10
   10-Formyltetrahydrofolate + Water -> Formate + proton + 5,6,7,8-Tetrahydrofolate  (cytosol)
   Genes: g.25005.CDS.800

17. 5-Methyltetrahydrofolate:NAD+ Oxidoreductase / Ec:1.5.1.20
   5-Methyltetrahydrofolate + Nicotinamide adenine dinucleotide <-> 2 proton + 5,10-Methylenetetrahydrofolate + Nicotinamide adenine dinucleotide - reduced  (cytosol)
   Genes: g.25005.CDS.2309 or g.25005.CDS.523

18. dihydropteroate synthase, EC 2.5.1.15
   4-Aminobenzoate + 6-hydroxymethyl-dihydropterin pyrophosphate -> Dihydropteroate + Diphosphate  (cytosol)
   Genes: 1163399.5.peg.1698

19. dihydropteroate synthase, EC 2.5.1.15
   2-Amino-4-hydroxy-6-hydroxymethyl-7,8-dihydropteridine diphosphate + 4-Aminobenzoate -> Dihydropteroate + Diphosphate  (cytosol)
   Genes: g.25005.CDS.1484

20. alkaline phosphatase (Dihydroneopterin), EC 3.1.3.1
   7,8-dihydroneopterin 3-triphosphate(4-) + 3 Water -> Dihydroneopterin + 2 proton + 3 hydrogenphosphate  (cytosol)
   Genes: g.25005.CDS.3410

21. dihydroneopterin aldolase
   Dihydroneopterin -> 2-Amino-4-hydroxy-6-hydroxymethyl-7,8-dihydropteridine + glycolaldehyde  (cytosol)
   Genes: g.25005.CDS.167

22. 2-amino-4-hydroxy-6-hydroxymethyldihydropteridine diphosphokinase
   2-Amino-4-hydroxy-6-hydroxymethyl-7,8-dihydropteridine + ATP -> 2-Amino-4-hydroxy-6-hydroxymethyl-7,8-dihydropteridine diphosphate + AMP + proton  (cytosol)
   Genes: g.25005.CDS.1389 or g.25005.CDS.3859

23. dihydroneopterin aldolase
   Dihydroneopterin -> 6-hydroxymethyl dihydropterin + glycolaldehyde  (cytosol)
   Genes: 1163399.5.peg.386

24. 6-hydroxymethyl-dihydropterin pyrophosphokinase, EC 2.7.6.3
   6-hydroxymethyl dihydropterin + ATP -> 6-hydroxymethyl-dihydropterin pyrophosphate + AMP + proton  (cytosol)
   Genes: 1163399.5.peg.1738 or 1163399.5.peg.3702

25. 5-Formethyltetrahydrofolate Cyclo-Ligase, EC 6.3.3.2
   5-formyltetrahydrofolate(2-) + ATP -> ADP + 5,10-Methenyltetrahydrofolate + hydrogenphosphate  (cytosol)
   Genes: g.25005.CDS.3861 or g.25005.CDS.4181

26. GTP 7, 8-8, 9-Dihydrolase, EC 3.5.4.16
   GTP + Water -> Formamidopyrimidine nucleoside triphosphate  (cytosol)
   Genes: g.25005.CDS.4041

27. Formamidopyrimidine Nucleoside Triphosphate 7, 8-8, 9-Dihydrolase, EC 3.5.4.16
   Formamidopyrimidine nucleoside triphosphate + Water -> 2,5-Diaminopyrimidine nucleoside triphosphate + Formate + proton  (cytosol)
   Genes: g.25005.CDS.4041

28. GTP 7, 8-8, 9-Dihydrolase, EC 3.5.4.16
   2,5-Diaminopyrimidine nucleoside triphosphate -> 2,5-Diamino-6-(5-triphosphoryl-3,4-trihydroxy-2-oxopentyl)- amino-4-oxopyrimidine  (cytosol)
   Genes: g.25005.CDS.4041

29. 2-Amino-4-Hydroxy-6- (Erythro-1, 2, 3-Trihydroxypropyl) Dihydropteridine Triphosphate 7, 8-8, 9-Dihydrolase, EC 3.5.4.16
   7,8-dihydroneopterin 3-triphosphate(4-) + Water -> 2,5-Diamino-6-(5-triphosphoryl-3,4-trihydroxy-2-oxopentyl)- amino-4-oxopyrimidine  (cytosol)
   Genes: g.25005.CDS.4041